# Citrate cycle (TCA cycle) - Granulibacter bethesdensis CGDNIH2
KEGG pathway gbh00020
Organism: Granulibacter bethesdensis CGDNIH2 (Prokaryotes > Bacteria > Alphaproteobacteria > Granulibacter)
Genes are placed on KEGG's reference pathway by orthology. The organism may not use every step.
Only part of this genome's gene assignments is listed here.
Class: Metabolism > Carbohydrate metabolism

The citrate cycle (TCA cycle, Krebs cycle) is an important aerobic pathway for the final steps of the oxidation of carbohydrates and fatty acids. The cycle starts with acetyl-CoA, the activated form of acetate, derived from glycolysis and pyruvate oxidation for carbohydrates and from beta oxidation of fatty acids. The two-carbon acetyl group in acetyl-CoA is transferred to the four-carbon compound of oxaloacetate to form the six-carbon compound of citrate. In a series of reactions two carbons in citrate are oxidized to CO2 and the reaction pathway supplies NADH for use in the oxidative phosphorylation and other metabolic processes. The pathway also supplies important precursor metabolites including 2-oxoglutarate. At the end of the cycle the remaining four-carbon part is transformed back to oxaloacetate. According to the genome sequence data, many organisms seem to lack genes for the full cycle, but contain genes for specific segments.

Citrate cycle, second carbon oxidation, 2-oxoglutarate => oxaloacetate (module M00011, complete in this genome):
Step 1: 2-Oxoglutarate + Enzyme N6-(lipoyl)lysine => [Dihydrolipoyllysine-residue succinyltransferase] S-succinyldihydrolipoyllysine. 2-Oxoglutarate + Thiamin diphosphate <=> 3-Carboxy-1-hydroxypropyl-ThPP + CO2 (R00621, EC 1.2.4.2). Catalysed by 2-oxoglutarate dehydrogenase E1 component: GbCGDNIH2_2068. Then: 3-Carboxy-1-hydroxypropyl-ThPP + Enzyme N6-(lipoyl)lysine <=> [Dihydrolipoyllysine-residue succinyltransferase] S-succinyldihydrolipoyllysine + Thiamin diphosphate (R03316, EC 1.2.4.2). Catalysed by 2-oxoglutarate dehydrogenase E1 component: GbCGDNIH2_2068. Alternatively: 2-Oxoglutarate + Enzyme N6-(lipoyl)lysine <=> [Dihydrolipoyllysine-residue succinyltransferase] S-succinyldihydrolipoyllysine + CO2 (R01700, EC 1.2.4.2). Catalysed by 2-oxoglutarate dehydrogenase E1 component: GbCGDNIH2_2068.
Step 2: [Dihydrolipoyllysine-residue succinyltransferase] S-succinyldihydrolipoyllysine <=> Succinyl-CoA + Enzyme N6-(dihydrolipoyl)lysine. Succinyl-CoA + Enzyme N6-(dihydrolipoyl)lysine <=> CoA + [Dihydrolipoyllysine-residue succinyltransferase] S-succinyldihydrolipoyllysine (R02570, EC 2.3.1.61). Catalysed by 2-oxoglutarate dehydrogenase E2 component (dihydrolipoamide succinyltransferase): GbCGDNIH2_2067.
Step 3: Enzyme N6-(dihydrolipoyl)lysine <=> Enzyme N6-(lipoyl)lysine. Enzyme N6-(dihydrolipoyl)lysine + NAD+ <=> Enzyme N6-(lipoyl)lysine + NADH + H+ (R07618, EC 1.8.1.4). Catalysed by dihydrolipoyl dehydrogenase: GbCGDNIH2_1187, GbCGDNIH2_2066.
Step 4: Succinyl-CoA <=> Succinate. ATP + Succinate + CoA <=> ADP + Orthophosphate + Succinyl-CoA (R00405, EC 6.2.1.5). Catalysed by succinyl-CoA synthetase alpha subunit: GbCGDNIH2_2069; succinyl-CoA synthetase beta subunit: GbCGDNIH2_2070.
Step 5: Succinate <=> Fumarate. Quinone + Succinate <=> Hydroquinone + Fumarate (R02164, EC 1.3.5.1). Catalysed by succinate dehydrogenase flavoprotein subunit: GbCGDNIH2_2078; succinate dehydrogenase iron-sulfur subunit: GbCGDNIH2_2077.
Step 6: Fumarate <=> (S)-Malate. (S)-Malate <=> Fumarate + H2O (R01082, EC 4.2.1.2). Catalysed by fumarate hydratase, class I: GbCGDNIH2_1807; fumarate hydratase, class II: GbCGDNIH2_1041.
Step 7: (S)-Malate => Oxaloacetate. (S)-Malate + NAD+ <=> Oxaloacetate + NADH + H+ (R00342, EC 1.1.1.37). Catalysed by malate dehydrogenase: GbCGDNIH2_2071. Alternatively: (S)-Malate + Quinone <=> Oxaloacetate + Hydroquinone (R00361, EC 1.1.5.4). Catalysed by malate dehydrogenase (quinone): GbCGDNIH2_1044.

Citrate cycle, first carbon oxidation, oxaloacetate => 2-oxoglutarate (module M00010, complete in this genome):
Step 1: Oxaloacetate + Acetyl-CoA <=> Citrate. Citrate + CoA <=> Acetyl-CoA + H2O + Oxaloacetate (R00351, EC 2.3.3.1). Catalysed by citrate synthase: GbCGDNIH2_0896.
Step 2: Citrate <=> Isocitrate. Citrate <=> cis-Aconitate + H2O (R01325, EC 4.2.1.3). Catalysed by aconitate hydratase A / 2-methylisocitrate dehydratase: GbCGDNIH2_0404. Then: Isocitrate <=> cis-Aconitate + H2O (R01900, EC 4.2.1.3). Catalysed by aconitate hydratase A / 2-methylisocitrate dehydratase: GbCGDNIH2_0404. Alternatively: Citrate <=> Isocitrate (R01324, EC 4.2.1.3). Catalysed by aconitate hydratase A / 2-methylisocitrate dehydratase: GbCGDNIH2_0404.
Step 3: Isocitrate => 2-Oxoglutarate. Isocitrate + NADP+ <=> Oxalosuccinate + NADPH + H+ (R01899, EC 1.1.1.42). Catalysed by isocitrate dehydrogenase: GbCGDNIH2_1366. Then: Oxalosuccinate <=> 2-Oxoglutarate + CO2 (R00268, EC 1.1.1.42). Catalysed by isocitrate dehydrogenase: GbCGDNIH2_1366. Alternatively: Isocitrate + NADP+ <=> 2-Oxoglutarate + CO2 + NADPH + H+ (R00267, EC 1.1.1.42). Catalysed by isocitrate dehydrogenase: GbCGDNIH2_1366. Alternatively: Isocitrate + NAD+ <=> 2-Oxoglutarate + CO2 + NADH + H+ (R00709, EC 1.1.1.41). Catalysed by isocitrate dehydrogenase (NAD+): GbCGDNIH2_2050.

Pyruvate oxidation, pyruvate => acetyl-CoA (module M00307, complete in this genome):
Step 1: Pyruvate + Thiamin diphosphate => 2-(alpha-Hydroxyethyl)thiamine diphosphate. Pyruvate + Thiamin diphosphate <=> 2-(alpha-Hydroxyethyl)thiamine diphosphate + CO2 (R00014, EC 1.2.4.1). Catalysed by pyruvate dehydrogenase E1 component subunit alpha: GbCGDNIH2_1183; pyruvate dehydrogenase E1 component subunit beta: GbCGDNIH2_1184.
Step 2: 2-(alpha-Hydroxyethyl)thiamine diphosphate + Enzyme N6-(lipoyl)lysine <=> [Dihydrolipoyllysine-residue acetyltransferase] S-acetyldihydrolipoyllysine + Thiamin diphosphate (R03270, EC 1.2.4.1). Catalysed by pyruvate dehydrogenase E1 component subunit alpha: GbCGDNIH2_1183; pyruvate dehydrogenase E1 component subunit beta: GbCGDNIH2_1184.
Step 3: [Dihydrolipoyllysine-residue acetyltransferase] S-acetyldihydrolipoyllysine <=> Acetyl-CoA + Enzyme N6-(dihydrolipoyl)lysine. Acetyl-CoA + Enzyme N6-(dihydrolipoyl)lysine <=> CoA + [Dihydrolipoyllysine-residue acetyltransferase] S-acetyldihydrolipoyllysine (R02569, EC 2.3.1.12). Catalysed by pyruvate dehydrogenase E2 component (dihydrolipoyllysine-residue acetyltransferase): GbCGDNIH2_1185.
  Alternative to steps 1-3: Pyruvate => Acetyl-CoA. Pyruvate + CoA + NAD+ <=> Acetyl-CoA + CO2 + NADH + H+ (R00209, EC 1.2.1.104). Catalysed by pyruvate dehydrogenase E1 component subunit alpha: GbCGDNIH2_1183; pyruvate dehydrogenase E1 component subunit beta: GbCGDNIH2_1184; dihydrolipoyl dehydrogenase: GbCGDNIH2_1187, GbCGDNIH2_2066; pyruvate dehydrogenase E2 component (dihydrolipoyllysine-residue acetyltransferase): GbCGDNIH2_1185.
Step 4: Enzyme N6-(dihydrolipoyl)lysine <=> Enzyme N6-(lipoyl)lysine. Reaction R07618 (GbCGDNIH2_1187, GbCGDNIH2_2066), as in step 3 of module M00011.

Modules complete in this genome:
  Citrate cycle, first carbon oxidation, oxaloacetate => 2-oxoglutarate (M00010)
  Citrate cycle, second carbon oxidation, 2-oxoglutarate => oxaloacetate (M00011)
  Pyruvate oxidation, pyruvate => acetyl-CoA (M00307)
